Sulfur metabolism in an organism or community that the file does not name
Subsystem of Pseudomonas_SEED_model (gregmedlock/psy_recon), a genome-scale metabolic model of an organism or community that the file does not name. It holds 4 reactions and 5 genes.
The model file names no subsystems; reactions are grouped by the subsystem or pathway that their identifiers have in BiGG, VMH, KEGG or MetaCyc, so a group may be only a fragment of its pathway.

- HCN + H2S2O3 <-> H+ + Sulfite + Thiocyanate in the cytosol_0. thiosulfate:cyanide sulfurtranserase (EC 2.8.1.1), encoded by AAO54090.1.
- 3 H2O + 3 NADP + H2S <-> 3 NADPH + 3 H+ + Sulfite in the cytosol_0. hydrogen-sulfide:NADP+ oxidoreductase (EC 1.8.1.2, 1.8.2.2), encoded by unknown gene and AAO56231.1.
- 3-phosphoadenylylsulfate + trdrd -> Adenosine 3-5-bisphosphate + H+ + Sulfite + trdox in the cytosol_0. adenosine 3 5 bisphosphate sulfite oxidized thioredoxin oxidoreductase 3 phosphoadenosine 5 phosphosulfate forming (EC 1.8.4.8), encoded by unknown gene and AAO55794.1.
- O2 + FMNH2 + methanesulfonate -> H2O + FMN + Formaldehyde + H+ + Sulfite in the cytosol_0. FMNH2-dependent monooxygenase (methanesulfonate) (EC 1.14.14.34), encoded by AAO55315.1 or AAO56941.1.

Genes: AAO54090.1, AAO55794.1, AAO55315.1, AAO56941.1, AAO56231.1